One subsystem of Path2Models BMID000000142195, a genome-scale metabolic model of Rickettsia prowazekii (strain Rp22): 1 reaction and 1 gene.
The model assigns no subsystems; reactions are grouped by the KEGG pathway of their KEGG reaction, so a group may be only a fragment of its pathway. Arrows are two-way because the pipeline did not curate directions.

- 2-oxoglutarate + L-tyrosine zwitterion <=> 3-(4-hydroxyphenyl)pyruvate + L-glutamate in the intracellular. L-tyrosine:2-oxoglutarate aminotransferase (EC 2.6.1.1, 2.6.1.5, 2.6.1.57, 2.6.1.9), encoded by rpr22_CDS085.

Subsystem: Novobiocin biosynthesis